One subsystem of 839.0 (lanl/friendlyNets), a genome-scale metabolic model of Xylanibacter ruminicola: 3 reactions and 3 genes.
The model file names no subsystems; reactions are grouped by the subsystem or pathway that their identifiers have in BiGG, VMH, KEGG or MetaCyc, so a group may be only a fragment of its pathway.

- UDP-MurNAc + ATP + L-Alanine => UDP-N-acetylmuramoyl-L-alanine + ADP + Phosphate + H+ in the cytosol. UDP-N-acetylmuramate:L-alanine ligase (ADP-forming) (EC 6.3.2.8), encoded by QVJ79907.1.
- D-Glutamate + ATP + UDP-N-acetylmuramoyl-L-alanine => ADP + Phosphate + H+ + UDP-N-acetylmuramoyl-L-alanyl-D-glutamate in the cytosol. UDP-N-acetylmuramoyl-L-alanine:D-glutamate ligase(ADP-forming) (EC 6.3.2.9), encoded by QVJ79910.1.
- L-Glutamate <=> D-Glutamate in the cytosol. glutamate racemase (EC 5.1.1.3), encoded by QVJ79950.1.

Subsystem: D-Glutamine and D-glutamate metabolism